SRR9205562.asm1 (Gibbons-Lab/2021_microbiome_course_data): Transport, Outer Membrane Porin
Organism: an organism or community that the file does not name
85 reactions and 5 genes.
The model file names no subsystems; reactions are grouped by the subsystem or pathway that their identifiers have in BiGG, VMH, KEGG or MetaCyc, so a group may be only a fragment of its pathway.

reaction | equation | compartment | EC | gene rule | PMID
3AMPtex: 3AMP transport via diffusion (extracellular to periplasm) | 3 AMP [extracellular space] <-> 3 AMP [periplasm] | several | - | - | -
3CMPtex: 3CMP transport via diffusion (extracellular to periplasm) | 3 CMP [extracellular space] <-> 3 CMP [periplasm] | several | - | - | -
3PEPTtex: LalaDgluMdap (tripeptide) transport via diffusion (extracellular to periplasm) | L-alanine-D-glutamate-meso-2,6-diaminoheptanedioate [extracellular space] <-> L-alanine-D-glutamate-meso-2,6-diaminoheptanedioate [periplasm] | several | - | - | -
ADEtex: Adenine transport via diffusion (extracellular to periplasm) | Adenine [extracellular space] <-> Adenine [periplasm] | several | - | - | -
AEPtex: AEP transport via diffusion extracellular to periplasm | 2-Aminoethylphosphonate [extracellular space] <-> 2-Aminoethylphosphonate [periplasm] | several | - | - | -
ALAtex: L-alanine transport via diffusion (extracellular to periplasm) | L-Alanine [extracellular space] <-> L-Alanine [periplasm] | several | - | - | -
ANHGMtex: GlcNAc-anhMurNAc transport via diffusion (extracellular to periplasm) | N-Acetyl-D-glucosamine(anhydrous)N-Acetylmuramic acid [extracellular space] <-> N-Acetyl-D-glucosamine(anhydrous)N-Acetylmuramic acid [periplasm] | several | - | - | -
ARGtex: L-arginine transport via diffusion (extracellular to periplasm) | L-Arginine [extracellular space] <-> L-Arginine [periplasm] | several | - | - | -
ASNtex: L-asparagine transport via diffusion (extracellular to periplasm) | L-Asparagine [extracellular space] <-> L-Asparagine [periplasm] | several | - | - | -
BUTtex: Butyrate transport via diffusion (extracellular to periplasm) | Butyrate (n-C4:0) [extracellular space] <-> Butyrate (n-C4:0) [periplasm] | several | - | - | -
CD2tex: Cadmium (Cd+2) transport via diffusion (extracellular to periplasm) | Cadmium [extracellular space] <-> Cadmium [periplasm] | several | - | - | -
CHLtex: Choline transport via diffusion (extracellular to periplasm) | Choline [extracellular space] <-> Choline [periplasm] | several | - | - | -
CLBtex: Cellobiose transport transport via diffusion extracellular to periplasm | Cellobiose [extracellular space] <-> Cellobiose [periplasm] | several | - | - | -
CMtex: Chloramphenicol transport via diffusion (extracellular to periplasm) | Chloramphenicol [extracellular space] <-> Chloramphenicol [periplasm] | several | - | - | -
CO2tex: CO2 transport via diffusion (extracellular to periplasm) | CO2 [extracellular space] <-> CO2 [periplasm] | several | - | none (spontaneous) | -
CRNtex: L-carnitine transport via diffusion (extracellular to periplasm) | L-Carnitine [extracellular space] <-> L-Carnitine [periplasm] | several | - | - | -
CYANtex: Cyanide transport via diffusion (extracellular to periplasm) | Hydrogen cyanide [extracellular space] <-> Hydrogen cyanide [periplasm] | several | - | - | -
DAMPtex: DAMP transport via diffusion (extracellular to periplasm) | DAMP [extracellular space] <-> DAMP [periplasm] | several | - | - | -
DAPtex: 1,5-Diaminopentane transport via diffusion (extracellular to periplasm) | 1,5-Diaminopentane [extracellular space] <-> 1,5-Diaminopentane [periplasm] | several | - | - | -
DCAtex: Decanoate transport via diffusion (extracellular to periplasm) | Decanoate (n-C10:0) [extracellular space] <-> Decanoate (n-C10:0) [periplasm] | several | - | - | -
DCMPtex: DCMP transport via diffusion (extracellular to periplasm) | DCMP [extracellular space] <-> DCMP [periplasm] | several | - | - | -
DGMPtex: DGMP transport via diffusion (extracellular to periplasm) | DGMP [extracellular space] <-> DGMP [periplasm] | several | - | - | -
DIMPtex: DIMP transport via diffusion (extracellular to periplasm) | DIMP C10H12N4O7P [extracellular space] <-> DIMP C10H12N4O7P [periplasm] | several | - | - | -
DOXRBCNtex: Doxorubicin transport via diffusion (extracellular to periplasm) | Doxorubicin [extracellular space] <-> Doxorubicin [periplasm] | several | - | - | -
DRIBtex: Deoxyribose transport via diffusion extracellular to periplasm | Deoxyribose [extracellular space] <-> Deoxyribose [periplasm] | several | - | - | -
DTMPtex: DTMP transport via diffusion (extracellular to periplasm) | DTMP [extracellular space] <-> DTMP [periplasm] | several | - | - | -
DUMPtex: DUMP transport via diffusion (extracellular to periplasm) | DUMP [extracellular space] <-> DUMP [periplasm] | several | - | - | -
D_LACtex: D-lactate transport via diffusion (extracellular to periplasm) | D-Lactate [extracellular space] <-> D-Lactate [periplasm] | several | - | - | -
FE2tex: Iron (II) transport via diffusion (extracellular to periplasm) | Fe2+ [extracellular space] <-> Fe2+ [periplasm] | several | - | k141_104_149 | -
FRUtex: D-fructose transport via diffusion (extracellular to periplasm) | D-Fructose [extracellular space] <-> D-Fructose [periplasm] | several | - | - | -
FUCtex: L-fucose transport via diffusion (extracellular to periplasm) | L-Fucose [extracellular space] <-> L-Fucose [periplasm] | several | - | - | -
FUSAtex: Fusidic acid transport via diffusion (extracellular to periplasm) | Fusidic acid [extracellular space] <-> Fusidic acid [periplasm] | several | - | - | -
GALBDtex: Beta D-galactose transport via diffusion (extracellular to periplasm) | Beta D-Galactose [extracellular space] <-> Beta D-Galactose [periplasm] | several | - | - | -
GALCTtex: D-galactarte transport via diffusion (extracellular to periplasm) | D-Galactarate [extracellular space] <-> D-Galactarate [periplasm] | several | - | - | -
GLCURtex: D-glucuronat transport via diffusion (extracellular to periplasm) | D-Glucuronate [extracellular space] <-> D-Glucuronate [periplasm] | several | - | - | -
GLNtex: L-glutamine transport via diffusion (extracellular to periplasm) | L-Glutamine [extracellular space] <-> L-Glutamine [periplasm] | several | - | - | -
GLUtex: L-glutamate transport via diffusion (extracellular to periplasm) | L-Glutamate [extracellular space] <-> L-Glutamate [periplasm] | several | - | - | -
GLYBtex: Glycine betaine transport via diffusion (extracellular to periplasm) | Glycine betaine [extracellular space] <-> Glycine betaine [periplasm] | several | - | - | -
GLYC3Ptex: Glycerol-3-phosphate transport via diffusion (extracellular to periplasm) | Glycerol 3-phosphate [extracellular space] <-> Glycerol 3-phosphate [periplasm] | several | - | - | -
GLYCLTtex: Glycolate transport via diffusion (extracellular to periplasm) | Glycolate [extracellular space] <-> Glycolate [periplasm] | several | - | - | -
H2O2tex: Hydrogen peroxide transport via diffusion (external) | Hydrogen peroxide [extracellular space] <-> Hydrogen peroxide [periplasm] | several | - | none (spontaneous) | -
H2Otex: H2O transport via diffusion (extracellular to periplasm) | H2O [extracellular space] <-> H2O [periplasm] | several | - | none (spontaneous) | -
H2Stex: H2s transport via diffusion (extracellular to periplasm) | Hydrogen sulfide [extracellular space] <-> Hydrogen sulfide [periplasm] | several | - | - | -
H2tex: Hydrogen transport via diffusion (extracellular to periplasm) | Hydrogen [extracellular space] <-> Hydrogen [periplasm] | several | - | k141_98_33 and k141_98_35 | -
HIStex: L-histidine transport via diffusion (extracellular to periplasm) | L-Histidine [extracellular space] <-> L-Histidine [periplasm] | several | - | - | -
HXAtex: Hexanoate transport via diffusion (extracellular to periplasm) | Hexanoate (n-C6:0) [extracellular space] <-> Hexanoate (n-C6:0) [periplasm] | several | - | - | -
ILEtex: L-isoleucine transport via diffusion (extracellular to periplasm) | L-Isoleucine [extracellular space] <-> L-Isoleucine [periplasm] | several | - | - | -
INDOLEtex: Indole transport via diffusion (extracellular to periplasm) | Indole [extracellular space] <-> Indole [periplasm] | several | - | - | -
LALADGLUtex: L-alanyl-D-glutamate transport via diffusion (extracellular to periplasm) | L-alanine-D-glutamate [extracellular space] <-> L-alanine-D-glutamate [periplasm] | several | - | - | -
LALALGLUtex: L-alanyl-L-glutamate transport via diffusion (extracellular to periplasm) | L-alanine-L-glutamate [extracellular space] <-> L-alanine-L-glutamate [periplasm] | several | - | - | -
LEUtex: L-leucine transport via diffusion (extracellular to periplasm) | L-Leucine [extracellular space] <-> L-Leucine [periplasm] | several | - | - | -
LYXtex: L-Lyxose transport via diffusion (extracellular to periplasm) | L-Lyxose [extracellular space] <-> L-Lyxose [periplasm] | several | - | - | -
L_LACtex: L-lactate transport via diffusion (extracellular to periplasm) | L-Lactate [extracellular space] <-> L-Lactate [periplasm] | several | - | - | -
MANtex: D-mannose transport via diffusion (extracellular to periplasm) | D-Mannose [extracellular space] <-> D-Mannose [periplasm] | several | - | - | -
MEOHtex: Methanol transport via diffusion (extracellular to periplasm) | Methanol [extracellular space] <-> Methanol [periplasm] | several | - | none (spontaneous) | -
METtex: L-methionine transport via diffusion (extracellular to periplasm) | L-Methionine [extracellular space] <-> L-Methionine [periplasm] | several | - | - | -
MG2tex: Magnesium (Mg+2) transport via diffusion (extracellular to periplasm) | Magnesium [extracellular space] <-> Magnesium [periplasm] | several | - | k141_89_20 | -
NH4tex: Ammonia transport via diffusion (extracellular to periplasm) | Ammonium [extracellular space] <-> Ammonium [periplasm] | several | - | none (spontaneous) | -
NO2tex: Nitrite transport via diffusion (extracellular to periplasm) | Nitrite [extracellular space] <-> Nitrite [periplasm] | several | - | - | -
NO3tex: Nitrate transport via diffusion (extracellular to periplasm) | Nitrate [extracellular space] <-> Nitrate [periplasm] | several | - | - | -
O2tex: Oxygen transport via diffusion (extracellular to periplasm) | O2 [extracellular space] <-> O2 [periplasm] | several | - | none (spontaneous) | -
OCTAtex: Octanoate transport via diffusion (extracellular to periplasm) | Octanoate (n-C8:0) [extracellular space] <-> Octanoate (n-C8:0) [periplasm] | several | - | - | -
PACALDtex: Phenethylacetaldehyde transport via diffusion (extracellular to periplasm) | Phenylacetaldehyde [extracellular space] <-> Phenylacetaldehyde [periplasm] | several | - | - | -
PEAMNtex: Phenethylamine transport via diffusion (extracellular to periplasm) | Phenethylamine [extracellular space] <-> Phenethylamine [periplasm] | several | - | - | -
PROGLYtex: L-Prolinylglycine transport via diffusion (extracellular to periplasm) | L-Prolinylglycine [extracellular space] <-> L-Prolinylglycine [periplasm] | several | - | - | -
PROtex: L-proline transport via diffusion (extracellular to periplasm) | L-Proline [extracellular space] <-> L-Proline [periplasm] | several | - | - | -
RIBtex: Ribose transport via diffusion (extracellular to periplasm) | D-Ribose [extracellular space] <-> D-Ribose [periplasm] | several | - | - | -
RMNtex: L-rhamnose transport via diffusion (extracellular to periplasm) | L-Rhamnose [extracellular space] <-> L-Rhamnose [periplasm] | several | - | - | -
SELtex: Selenate transport via diffusion (extracellular to periplasm) | Selenate [extracellular space] <-> Selenate [periplasm] | several | - | - | -
SERtex: L-serine transport via diffusion (extracellular to periplasm) | L-Serine [extracellular space] <-> L-Serine [periplasm] | several | - | - | -
SLNTtex: Selenite transport via diffusion (extracellular to periplasm) | Selenite [extracellular space] <-> Selenite [periplasm] | several | - | - | -
SO3tex: Sulfite transport via diffusion (extracellular to periplasm) | Sulfite [extracellular space] <-> Sulfite [periplasm] | several | - | - | -
SO4tex: Sulfate transport via diffusion (extracellular to periplasm) | Sulfate [extracellular space] <-> Sulfate [periplasm] | several | - | k141_95_189 | -
SUCRtex: Sucrose transport transport via diffusion (extracellular to periplasm) | Sucrose [extracellular space] <-> Sucrose [periplasm] | several | - | - | -
TCYNTtex: Thiocyanate transport via diffusion (extracellular to periplasm) | Thiocyanate [extracellular space] <-> Thiocyanate [periplasm] | several | - | - | -
THRtex: L-threonine transport via diffusion (extracellular to periplasm) | L-Threonine [extracellular space] <-> L-Threonine [periplasm] | several | - | - | -
TREtex: Trehalose transport via diffusion (extracellular to periplasm) | Trehalose [extracellular space] <-> Trehalose [periplasm] | several | - | - | -
TSULtex: Thiosulfate transport via diffusion (extracellular to periplasm) | Thiosulfate [extracellular space] <-> Thiosulfate [periplasm] | several | - | - | -
TTRCYCtex: Tetracycline transport via diffusion (extracellular to periplasm) | Tetracycline [extracellular space] <-> Tetracycline [periplasm] | several | - | - | -
UACGAMtex: UDP-N-acetyl-D-glucosamine transport via diffusion (extracellular to periplasm) | UDP-N-acetyl-D-glucosamine [extracellular space] <-> UDP-N-acetyl-D-glucosamine [periplasm] | several | - | - | -
URAtex: Uracil transport via diffusion (extracellular to periplasm) | Uracil [extracellular space] <-> Uracil [periplasm] | several | - | - | -
VALtex: L-valine transport via diffusion (extracellular to periplasm) | L-Valine [extracellular space] <-> L-Valine [periplasm] | several | - | - | -
XANtex: Xanthine transport via diffusion (extracellular to periplasm) | Xanthine [extracellular space] <-> Xanthine [periplasm] | several | - | - | -
XMPtex: XMP transport via diffusion (extracellular to periplasm) | Xanthosine 5'-phosphate [extracellular space] <-> Xanthosine 5'-phosphate [periplasm] | several | - | - | -
XYLtex: D-xylose transport via diffusion (extracellular to periplasm) | D-Xylose [extracellular space] <-> D-Xylose [periplasm] | several | - | - | -

Genes: k141_104_149, k141_98_33, k141_98_35, k141_89_20, k141_95_189